histidine synthesis in Arabidopsis thaliana
Subsystem of Arnold2014_fum2_Cntl_Loopless_tpt1 (HAHerrmann/FluxSamplingCol0Fum2), a genome-scale metabolic model of Arabidopsis thaliana. It holds 10 reactions and 11 genes.

reaction | equation | compartment | EC | gene rule | PMID
ATPPRT_h: ATP PR-transferase | Adenosine triphosphate + 5-Phosphoribosyl 1-pyrophosphate → Diphosphate, Pyrophosphate + H+, proton + 5-Phosphoribosyl-ATP | chloroplast | 2.4.2.17 | ATP-PRT1 or ATP-PRT2 | - Closed in the default model.
PrATPDP_h: Pr-ATP diphosphatase | H2O, water + 5-Phosphoribosyl-ATP → Diphosphate, Pyrophosphate + 2 H+, proton + 5-Phosphoribosyl-AMP | chloroplast | 3.6.1.31 | AT-IE | - Closed in the default model.
PrAMPCy_h: Pr-AMP cyclohydrolase | 5-Phosphoribosyl-AMP + H2O, water → 1-(5-Phosphoribosyl)-5-[(5-phosphoribosylamino)methylideneamino]imidazole-4-carboxamide | chloroplast | 3.5.4.19 | AT-IE | - Closed in the default model.
PAICARPI_h: P-AICAR-P isomerase | 1-(5-Phosphoribosyl)-5-[(5-phosphoribosylamino)methylideneamino]imidazole-4-carboxamide → 5-[(5-phospho-1-deoxyribulos-1-ylamino)methylideneamino]-1-(5-phosphoribosyl)imidazole-4-carboxamide | chloroplast | 5.3.1.16 | APG10 | - Closed in the default model.
IGPS_h: ImGP synthase | Glutamine + 5-[(5-phospho-1-deoxyribulos-1-ylamino)methylideneamino]-1-(5-phosphoribosyl)imidazole-4-carboxamide → Glutamate + 5-Amino-1-(5-Phospho-D-ribosyl)imidazole-4-carboxamide + Erythro-1-imidazol-4-glycerol 3-phosphate | chloroplast | 2.4.2.-, 4.1.3.- | AT-HF | - Closed in the default model.
IGPDA_h: ImGP dehydratase | Erythro-1-imidazol-4-glycerol 3-phosphate → H2O, water + Imidazole acetol-phosphate | chloroplast | 4.2.1.19 | IGPD or HISN5B | - Closed in the default model.
HisolPP_h: Hisol-P phosphatase | H2O, water + Histidinol phosphate → Histidinol + Orthophosphate | chloroplast | 3.1.3.15 | IMPL2 | - Closed in the default model.
HisolPDH_h: Hisol-P dehydrogenase | Nicotinamide adenine dinucleotide + Histidinol → Nicotinamide adenine dinucleotide - reduced + 2 H+, proton + Histidinal | chloroplast | 1.1.1.23 | HDH | - Closed in the default model.
HisalPDH_h: Hisal-P dehydrogenase | Nicotinamide adenine dinucleotide + Histidinal + H2O, water → Histidine + H+, proton + Nicotinamide adenine dinucleotide - reduced | chloroplast | 1.1.1.23 | HDH | - Closed in the default model.
HisolPTA_h: Hisol-P transaminase | Glutamate + Imidazole acetol-phosphate → Histidinol phosphate + alpha-Ketoglutarate, 2-Oxoglutarate | chloroplast | 2.6.1.9 | HPA1 or HISN6B | - Closed in the default model.

Genes: ATP-PRT1, ATP-PRT2, AT-IE, APG10, AT-HF, IGPD, HISN5B, HPA1, HISN6B, IMPL2, HDH